Murein Recycling in an organism or community that the file does not name
Subsystem of A_odontolyticus (behzadk/ParaGEM), a genome-scale metabolic model of an organism or community that the file does not name. It holds 8 reactions and 5 genes.
The model file names no subsystems; reactions are grouped by the subsystem or pathway that their identifiers have in BiGG, VMH, KEGG or MetaCyc, so a group may be only a fragment of its pathway.

1. Murein D,D-endopeptidase (murein3px4p) (periplasm)
   H2O + Two disacharide linked murein units, tripeptide crosslinked tetrapeptide (A2pm->D-ala) (middle of chain) -> Two linked disacharide tetrapeptide and tripeptide murein units (uncrosslinked, middle of chain)  (periplasm)
   Genes: EDN80603_1

2. Murein lytic transglycosylase (murein4p3p) (periplasm)
   Two linked disacharide tetrapeptide and tripeptide murein units (uncrosslinked, middle of chain) -> N-Acetyl-D-glucosamine(anhydrous)N-Acetylmuramyl-tripeptide + N-Acetyl-D-glucosamine(anhydrous)N-Acetylmuramyl-tetrapeptide  (periplasm)

3. N-Acetyl-D-glucosamine(anhydrous)N-Acetylmuramyl-tripeptide amidase (periplasm)
   N-Acetyl-D-glucosamine(anhydrous)N-Acetylmuramyl-tripeptide + H2O -> L-alanine-D-glutamate-meso-2,6-diaminoheptanedioate + N-Acetyl-D-glucosamine(anhydrous)N-Acetylmuramic acid  (periplasm)

4. Tripeptide (LalaDgluMdap) transport via ABC system (periplasm)
   ATP [cytosol] + H2O [cytosol] + L-alanine-D-glutamate-meso-2,6-diaminoheptanedioate [periplasm] -> L-alanine-D-glutamate-meso-2,6-diaminoheptanedioate [cytosol] + ADP [cytosol] + H+ [cytosol] + Phosphate [cytosol]
   Genes: EDN79657_1 and EDN79658_1 and EDN79659_1 and EDN80470_1

5. UDP-N-acetylmuramate:L-alanyl-gamma-D-glutamyl-meso-diaminopimelate ligase
   L-alanine-D-glutamate-meso-2,6-diaminoheptanedioate + ATP + UDP-N-acetylmuramate -> ADP + H+ + Phosphate + UDP-N-acetylmuramoyl-L-alanyl-D-gamma-glutamyl-meso-2,6-diaminopimelate  (cytosol)

6. N-Acetyl-D-glucosamine(anhydrous)N-Acetylmuramyl-tetrapeptide amidase (periplasm)
   N-Acetyl-D-glucosamine(anhydrous)N-Acetylmuramyl-tetrapeptide + H2O -> L-alanine-D-glutamate-meso-2,6-diaminoheptanedioate-D-alanine + N-Acetyl-D-glucosamine(anhydrous)N-Acetylmuramic acid  (periplasm)

7. Tetrapeptide (LalaDgluMdapDala) transport via ABC system (periplasm)
   ATP [cytosol] + H2O [cytosol] + L-alanine-D-glutamate-meso-2,6-diaminoheptanedioate-D-alanine [periplasm] -> L-alanine-D-glutamate-meso-2,6-diaminoheptanedioate-D-alanine [cytosol] + ADP [cytosol] + H+ [cytosol] + Phosphate [cytosol]
   Genes: EDN79657_1 and EDN79658_1 and EDN79659_1 and EDN80470_1

8. Tetrapeptide L,D-carboxypeptidase
   L-alanine-D-glutamate-meso-2,6-diaminoheptanedioate-D-alanine + H2O -> L-alanine-D-glutamate-meso-2,6-diaminoheptanedioate + D-Alanine  (cytosol)